filtered-Reactions.tbl (DriesClose/Validation-PaRMMoSaHN): protocatechuate degradation I (meta-cleavage pathway)
Organism: an organism or community that the file does not name
3 reactions and 2 genes.

1. oxaloacetate carboxy-lyase (pyruvate-forming), EC 1.1.1.40
   H+ + Oxaloacetate -> CO2 + Pyruvate  (cytosol)
   Genes: KMAKEL_21530 or KMAKEL_03275

2. D-4-Hydroxy-2-oxoglutarate glyoxylate-lyase, EC 4.1.1.112, 4.1.1.3, 7.2.4.2
   (2R)-2-hydroxy-4-oxopentanedioate <-> Pyruvate + Glyoxalate  (cytosol)
   Genes: KMAKEL_21530

3. methyloxaloacetate carboxy-lyase (2-oxobutanoate-forming), EC 4.1.1.112, 4.1.1.3, 7.2.4.2
   H+ + Methyloxaloacetate -> CO2 + 2-Oxobutyrate  (cytosol)
   Genes: KMAKEL_21530

Genes: KMAKEL_21530, KMAKEL_03275